halo_metacycmodel_50 (Halo-GEM): UDP-N-acetylmuramoyl-pentapeptide biosynthesis I (meso-diaminopimelate containing)
Organism: an organism that the file does not name
8 reactions and 9 genes.

- L-glutamate <-> D-glutamate in the system. glutamate racemase (EC 5.1.1.3), encoded by g3090.
- ATP + UDP-N-acetyl-alpha-D-muramoyl-L-alanine + D-glutamate -> ADP + H+ + phosphate + UDP-N-acetyl-alpha-D-muramoyl-L-alanyl-D-glutamate in the system. UDP-N-acetylmuramoylalanine--D-glutamate ligase;UDP-N-acetylmuramoyl-L-alaninemdashD-glutamate ligase (EC 6.3.2.9), encoded by g0357.
- ATP + meso-diaminopimelate + UDP-N-acetyl-alpha-D-muramoyl-L-alanyl-D-glutamate -> ADP + H+ + phosphate + UDP-N-acetyl-alpha-D-muramoyl-L-alanyl-gamma-D-glutamyl-meso-2,6-diaminopimelate in the system. UDP-N-acetylmuramoyl-L-alanyl-D-glutamatemdash2,6-diaminopimelate ligase;UDP-N-acetylmuramoyl-L-alanyl-D-glutamate--2,6-diaminopimelate ligase (EC 6.3.2.13), encoded by g0360.
- ATP + D-alanyl-D-alanine + UDP-N-acetyl-alpha-D-muramoyl-L-alanyl-gamma-D-glutamyl-meso-2,6-diaminopimelate -> ADP + UDP-N-acetyl-alpha-D-muramoyl-L-alanyl-gamma-D-glutamyl-meso-2,6-diaminopimeloyl-D-alanyl-D-alanine + H+ + phosphate in the system. D-alanyl-D-alanine-adding enzyme;UDP-N-acetylmuramoyl-tripeptide--D-alanyl-D-alanine ligase (EC 6.3.2.10), encoded by g0359 or g0673.
- ATP + 2 D-alanine -> ADP + D-alanyl-D-alanine + H+ + phosphate in the system. D-alanine-D-alanine ligase;D-alaninemdashD-alanine ligase;D-alanine--D-alanine ligase;D-alanine:D-alanine ligase (EC 6.3.2.4), encoded by g0353.
- phosphoenolpyruvate + UDP-N-acetyl-alpha-D-glucosamine -> phosphate + UDP-N-acetyl-alpha-D-glucosamine-enolpyruvate in the system. UDP-N-acetylglucosamine 1-carboxyvinyltransferase;UDP-N-acetylglucosamine enolpyruvyl transferase (EC 2.5.1.7), encoded by g0383.
- NADPH + H+ + UDP-N-acetyl-alpha-D-glucosamine-enolpyruvate -> NADP+ + UDP-N-acetyl-alpha-D-muramate in the system. UDP-N-acetylenolpyruvylglucosamine reductase;UDP-N-acetylenolpyruvoylglucosamine reductase (EC 1.3.1.98), encoded by g0332.
- ATP + L-alanine + UDP-N-acetyl-alpha-D-muramate -> ADP + UDP-N-acetyl-alpha-D-muramoyl-L-alanine + H+ + phosphate in the system. UDP-N-acetylmuramatemdashL-alanine ligase;UDP-N-acetylmuramate--L-alanine ligase;UDP-N-acetylmuramoyl--L-alanine ligase (EC 6.3.2.8), encoded by g0354.